One subsystem of Gut microbiome atlas model msp_0048, a genome-scale metabolic model of [Eubacterium] sp. CAG:38 (metagenomic species pangenome msp_0048): 20 reactions.
The model file names no subsystems; reactions are grouped by the subsystem or pathway that their identifiers have in BiGG, VMH, KEGG or MetaCyc, so a group may be only a fragment of its pathway.

1. NAD+ phosphohydrolase, EC 3.6.1.22, 3.6.1.9
   H2O + NAD => AMP + Nicotinamide ribonucleotide  (cytosol)

2. ATP:nicotinamide-nucleotide adenylyltransferase, EC 2.7.7.1, 2.7.7.18
   ATP + Nicotinamide ribonucleotide <=> NAD + PPi  (cytosol)

3. Nicotinamide-D-ribonucleotide amidohydrolase, EC 3.5.1.42
   H2O + Nicotinamide ribonucleotide => NH3 + Nicotinate ribonucleotide  (cytosol)

4. Nicotinate D-ribonucleotide:pyrophosphate phosphoribosyltransferase, EC 2.4.2.11
   PPi + Nicotinate ribonucleotide <=> H+ + PRPP + Niacin  (cytosol)

5. Nicotinate-nucleotide:pyrophosphate phosphoribosyltransferase, EC 2.4.2.19
   CO2 + PPi + Nicotinate ribonucleotide <=> 2 H+ + PRPP + Quinolinate  (cytosol)

6. Nicotinate D-ribonucleoside:orthophosphate ribosyltransferase, EC 2.4.2.1
   Phosphate + Nicotinate D-ribonucleoside <=> Niacin + Ribose 1-phosphate  (cytosol)

7. N-Ribosylnicotinamide:orthophosphate ribosyltransferase, EC 2.4.2.1
   Phosphate + N-Ribosylnicotinamide <=> Nicotinamide + Ribose 1-phosphate  (cytosol)

8. Nicotinamide amidohydrolase, EC 3.5.1.19
   H2O + Nicotinamide => NH3 + Niacin  (cytosol)

9. ATP:nicotinamide-nucleotide adenylyltransferase, EC 2.7.7.1, 2.7.7.18
   ATP + Nicotinate ribonucleotide <=> PPi + Deamido-NAD  (cytosol)

10. Deamino-NAD+:ammonia ligase (AMP-forming), EC 6.3.1.5
   ATP + NH3 + Deamido-NAD => NAD + PPi + AMP  (cytosol)

11. Deamido-NAD+:L-glutamine amido-ligase (AMP-forming), EC 6.3.5.1
   H2O + ATP + L-Glutamine + Deamido-NAD => NAD + PPi + AMP + L-Glutamate  (cytosol)

12. Deamino-NAD+ nucleotidohydrolase, EC 3.6.1.9, 3.6.1.22
   H2O + Deamido-NAD => AMP + Nicotinate ribonucleotide  (cytosol)

13. Nicotinate D-ribonucleotide phosphohydrolase, EC 3.1.3.5
   H2O + Nicotinate ribonucleotide => Phosphate + H+ + Nicotinate D-ribonucleoside  (cytosol)

14. Nicotinamide ribonucleotide phosphohydrolase, EC 3.1.3.5
   H2O + Nicotinamide ribonucleotide => Phosphate + H+ + N-Ribosylnicotinamide  (cytosol)

15. N-Ribosylnicotinamide ribohydrolase, EC 3.2.2.1
   H2O + N-Ribosylnicotinamide => H+ + D-Ribose + Nicotinamide  (cytosol)

16. ATP:NAD+ 2'-phosphotransferase, EC 2.7.1.23
   ATP + NAD => NADP + ADP  (cytosol)

17. L-aspartate oxidase, EC 1.4.3.16
   O2 + L-Aspartate => H2O2 + H+ + Iminoaspartate  (cytosol)

18. quinolinate synthase, EC 2.5.1.72
   Glycerone-phosphate + Iminoaspartate => 2 H2O + Phosphate + H+ + Quinolinate  (cytosol)

19. nicotinate:NADP+ 6-oxidoreductase (hydroxylating), EC 1.17.1.5
   NADPH + H+ + 6-Hydroxynicotinate => H2O + NADP + Niacin  (cytosol)

20. 2,3-Dimethylmalate hydro-lyase, EC 4.2.1.85
   2,3-Dimethylmalate <=> H2O + Dimethylmaleic acid  (cytosol)

Subsystem: Nicotinate and nicotinamide metabolism